Microbial metabolism in diverse environments - Halioglobus maricola (part 2 of 2)
KEGG pathway halc01120
Organism: Halioglobus maricola (Prokaryotes > Bacteria > other Gammaproteobacteria > Halioglobus)
Genes are placed on KEGG's reference pathway by orthology. The organism may not use every step.

[Further reactions]
  Precorrin 2 <=> Sirohydrochlorin. Precorrin 2 + NAD+ <=> Sirohydrochlorin + NADH + H+ (R03947, EC 1.3.1.76). Catalysed by uroporphyrin-III C-methyltransferase / precorrin-2 dehydrogenase / sirohydrochlorin ferrochelatase: cobA.
  Isocitrate <=> Glyoxylate. Isocitrate <=> Succinate + Glyoxylate (R00479, EC 4.1.3.1). Catalysed by isocitrate/methylisocitrate lyase: EY643_05305.
  3-Phospho-D-glycerate <=> 3-Phosphonooxypyruvate. 3-Phospho-D-glycerate + NAD+ <=> 3-Phosphonooxypyruvate + NADH + H+ (R01513, EC 1.1.1.95). Catalysed by D-3-phosphoglycerate dehydrogenase / 2-oxoglutarate reductase: EY643_00505, EY643_09565.
  D-Fructose 6-phosphate <=> D-Fructose 1,6-bisphosphate. Diphosphate + D-Fructose 6-phosphate <=> Orthophosphate + D-Fructose 1,6-bisphosphate (R00764, EC 2.7.1.90). Catalysed by ATP-dependent phosphofructokinase / diphosphate-dependent phosphofructokinase: EY643_16325.
  D-Ribose 5-phosphate <=> 5-Phospho-alpha-D-ribose 1-diphosphate. ATP + D-Ribose 5-phosphate <=> AMP + 5-Phospho-alpha-D-ribose 1-diphosphate (R01049, EC 2.7.6.1). Catalysed by ribose-phosphate pyrophosphokinase: EY643_03615.
  Glutaconyl-1-CoA <=> Crotonoyl-CoA. Glutaconyl-1-CoA <=> Crotonoyl-CoA + CO2 (R03028, EC 1.3.8.6, 7.2.4.5). Catalysed by carboxybiotin decarboxylase: EY643_06405.
  D-Lysine <=> 6-Amino-2-oxohexanoate. D-Lysine + 2-Oxo acid <=> 6-Amino-2-oxohexanoate + D-Amino acid (R02851, EC 2.6.1.21). Catalysed by D-alanine transaminase: EY643_06100.
  L-Serine <=> O-Acetyl-L-serine. L-Serine + Acetyl-CoA <=> O-Acetyl-L-serine + CoA (R00586, EC 2.3.1.30). Catalysed by serine O-acetyltransferase: EY643_18540.
  Hydrogen sulfide + O-Acetyl-L-serine <=> Acetate + L-Cysteine. O-Acetyl-L-serine + Hydrogen sulfide <=> L-Cysteine + Acetate (R00897, EC 2.5.1.47). Catalysed by cysteine synthase: EY643_00215, cysK (EY643_04160), cysK (EY643_17255).
  L-Serine <=> 5,10-Methylenetetrahydromethanopterin. L-Serine + 5,6,7,8-Tetrahydromethanopterin <=> 5,10-Methylenetetrahydromethanopterin + Glycine + H2O (R09099, EC 2.1.2.1). Catalysed by glycine hydroxymethyltransferase: EY643_02805.
  2-Phospho-D-glycerate <=> 3-Phospho-D-glycerate (R01518, EC 5.4.2.12). Catalysed by 2,3-bisphosphoglycerate-independent phosphoglycerate mutase: EY643_18835.
  alpha-D-Glucose 6-phosphate <=> beta-D-Fructose 6-phosphate (R02740, EC 5.3.1.9). Catalysed by glucose-6-phosphate isomerase: EY643_16420.
  Homogentisate <=> 4-Maleylacetoacetate. Homogentisate + Oxygen <=> 4-Maleylacetoacetate (R02519, EC 1.13.11.5). Catalysed by homogentisate 1,2-dioxygenase: EY643_14910.
  4-Hydroxybenzoate <=> Phenol. 4-Hydroxybenzoate <=> Phenol + CO2 (R01238, EC 4.1.1.61). Catalysed by flavin prenyltransferase: EY643_18250.
  Formate <=> CO2. Formate + NAD+ <=> H+ + CO2 + NADH (R00519, EC 1.17.1.9). Catalysed by formate dehydrogenase major subunit: EY643_08150; formate dehydrogenase iron-sulfur subunit: EY643_08145; formate dehydrogenase subunit delta: EY643_08160; formate dehydrogenase subunit gamma: EY643_08140.
  S-(Hydroxymethyl)glutathione <=> S-Formylglutathione. S-(Hydroxymethyl)glutathione + NAD+ <=> S-Formylglutathione + NADH + H+ (R06983, EC 1.1.1.284). Catalysed by S-(hydroxymethyl)glutathione dehydrogenase / alcohol dehydrogenase: EY643_08130.
  S-Formylglutathione <=> Formate. S-Formylglutathione + H2O <=> Formate + Glutathione (R00527, EC 3.1.2.12). Catalysed by S-formylglutathione hydrolase: fghA (EY643_08135).
  D-Gluconic acid <=> 6-Phospho-D-gluconate. ATP + D-Gluconic acid <=> ADP + 6-Phospho-D-gluconate (R01737, EC 2.7.1.12). Catalysed by gluconokinase: EY643_17690.
  2-Dehydro-3-deoxy-D-gluconate <=> (4S)-4,6-Dihydroxy-2,5-dioxohexanoate. 2-Dehydro-3-deoxy-D-gluconate + NAD+ <=> (4S)-4,6-Dihydroxy-2,5-dioxohexanoate + NADH + H+ (R01542, EC 1.1.1.127). Catalysed by 2-dehydro-3-deoxy-D-gluconate 5-dehydrogenase: kduD (EY643_07155).
  L-Aspartate 4-semialdehyde <=> (2S,4S)-4-Hydroxy-2,3,4,5-tetrahydrodipicolinate. L-Aspartate 4-semialdehyde + Pyruvate <=> (2S,4S)-4-Hydroxy-2,3,4,5-tetrahydrodipicolinate + H2O (R10147, EC 4.3.3.7). Catalysed by 4-hydroxy-tetrahydrodipicolinate synthase: EY643_04285.
  Pimeloyl-CoA <=> 6-Carboxyhex-2-enoyl-CoA. Pimeloyl-CoA + NAD+ <=> 6-Carboxyhex-2-enoyl-CoA + NADH + H+ (R05311, EC 1.3.1.62). Catalysed by pimeloyl-CoA dehydrogenase large subunit: EY643_13765; pimeloyl-CoA dehydrogenase small subunit: EY643_14430.
  3-Hydroxypimeloyl-CoA <=> 3-Oxopimeloyl-CoA. 3-Hydroxypimeloyl-CoA + NAD+ <=> 3-Oxopimeloyl-CoA + NADH + H+ (R05305, EC 1.1.1.35). Catalysed by 3-hydroxyacyl-CoA dehydrogenase / enoyl-CoA hydratase / 3-hydroxybutyryl-CoA epimerase: EY643_06200, EY643_16560; 3-hydroxyacyl-CoA dehydrogenase / enoyl-CoA hydratase / 3-hydroxybutyryl-CoA epimerase / enoyl-CoA isomerase: fadB.
  3-Oxopimeloyl-CoA <=> Glutaryl-CoA. 3-Oxopimeloyl-CoA + CoA <=> Glutaryl-CoA + Acetyl-CoA (R05586, EC 2.3.1.16). Catalysed by acetyl-CoA acyltransferase: EY643_08565, EY643_13715, EY643_14205, EY643_14230, fadA.
  Ammonia <=> L-Glutamine. ATP + L-Glutamate + Ammonia <=> ADP + Orthophosphate + L-Glutamine (R00253, EC 6.3.1.2). Catalysed by glutamine synthetase: EY643_00605, EY643_03225, EY643_08050, EY643_17595, EY643_18795.
  Acrylic acid <=> Acrylamide. Acrylic acid + Ammonia <=> Acrylamide + H2O (R05551, EC 3.5.1.4). Catalysed by amidase: EY643_01245.
  3'-Phosphoadenylyl sulfate <=> Adenylyl sulfate. 3'-Phosphoadenylyl sulfate + H2O <=> Adenylyl sulfate + Orthophosphate (R00508, EC 3.1.3.7). Catalysed by 3'(2'), 5'-bisphosphate nucleotidase: cysQ (EY643_02960).
  O-Succinyl-L-homoserine + Hydrogen sulfide <=> L-Homocysteine + Succinate (R01288, EC 2.5.1.-). Catalysed by O-succinylhomoserine sulfhydrylase: EY643_11235.
  Thiosulfate <=> Sulfite. Thiosulfate + Cyanide ion <=> Sulfite + Thiocyanate (R01931, EC 2.8.1.1). Catalysed by thiosulfate/3-mercaptopyruvate sulfurtransferase: EY643_05015; thiosulfate sulfurtransferase: EY643_14815.
  D-Glucose 1-phosphate <=> UDP-glucose. UTP + D-Glucose 1-phosphate <=> Diphosphate + UDP-glucose (R00289, EC 2.7.7.9). Catalysed by UTP--glucose-1-phosphate uridylyltransferase: galU (EY643_16430).
  UDP-glucose <=> UDP-glucuronate. UDP-glucose + H2O + 2 NAD+ <=> UDP-glucuronate + 2 NADH + 2 H+ (R00286, EC 1.1.1.22). Catalysed by UDPglucose 6-dehydrogenase: EY643_06030.
  O-Phospho-L-serine <=> L-Serine. O-Phospho-L-serine + H2O <=> L-Serine + Orthophosphate (R00582, EC 3.1.3.3). Catalysed by phosphoserine phosphatase: serB (EY643_18755); phosphoserine / homoserine phosphotransferase: thrH (EY643_10255).
  Ethanol <=> Acetaldehyde. Ethanol + NAD+ <=> Acetaldehyde + NADH + H+ (R00754, EC 1.1.1.1). Catalysed by S-(hydroxymethyl)glutathione dehydrogenase / alcohol dehydrogenase: EY643_08130.
  D-Fructose 1-phosphate <=> Glycerone phosphate. D-Fructose 1-phosphate <=> Glycerone phosphate + D-Glyceraldehyde (R02568, EC 4.1.2.13). Catalysed by fructose-bisphosphate aldolase, class II: EY643_18995.
  beta-D-Glucose <=> beta-D-Glucose 6-phosphate. ATP + beta-D-Glucose <=> ADP + beta-D-Glucose 6-phosphate (R01600, EC 2.7.1.2). Catalysed by glucokinase: glk (EY643_18380).
  alpha-D-Glucose <=> alpha-D-Glucose 6-phosphate. ATP + alpha-D-Glucose <=> ADP + alpha-D-Glucose 6-phosphate (R01786, EC 2.7.1.2). Catalysed by glucokinase: glk.
  D-Glucose 1-phosphate <=> alpha-D-Glucose 6-phosphate (R00959, EC 5.4.2.2). Catalysed by phosphomannomutase / phosphoglucomutase: EY643_19190.
  Butanal <=> Butanoyl-CoA. Butanal + CoA + NAD+ <=> Butanoyl-CoA + NADH + H+ (R01172, EC 1.2.1.10, 1.2.1.87). Catalysed by acetaldehyde/propanal dehydrogenase: EY643_13290.
  Butanoyl-CoA <=> Crotonoyl-CoA. Butanoyl-CoA + NAD+ <=> Crotonoyl-CoA + NADH + H+ (R01171, EC 1.3.1.44). Catalysed by enoyl-[acyl-carrier protein] reductase / trans-2-enoyl-CoA reductase (NAD+): EY643_14285.
  Delta4-Dafachronic acid <=> (25S)-3-Oxocholest-4-en-26-oyl-CoA. ATP + Delta4-Dafachronic acid + CoA <=> AMP + Diphosphate + (25S)-3-Oxocholest-4-en-26-oyl-CoA (R10770, EC 6.2.1.42). Catalysed by 3-oxocholest-4-en-26-oate---CoA ligase: EY643_09180.
  (25S)-3-Oxocholest-4-en-26-oyl-CoA <=> 3-Oxocholest-4,24-dien-26-oyl-CoA. (25S)-3-Oxocholest-4-en-26-oyl-CoA + Acceptor <=> 3-Oxocholest-4,24-dien-26-oyl-CoA + Reduced acceptor (R13463, EC 1.3.99.-). Catalysed by 3-oxocholest-4-en-26-oyl-CoA dehydrogenase alpha subunit: EY643_08600, EY643_17330; 3-oxocholest-4-en-26-oyl-CoA dehydrogenase beta subunit: EY643_08610, EY643_17335.
  (25R)-3-Oxocholest-4-en-26-oate <=> (25R)-3-Oxocholest-4-en-26-oyl-CoA. (25R)-3-Oxocholest-4-en-26-oate + ATP + CoA <=> (25R)-3-Oxocholest-4-en-26-oyl-CoA + AMP + Diphosphate (R13461, EC 6.2.1.42). Catalysed by 3-oxocholest-4-en-26-oate---CoA ligase: EY643_09180.
  D-Glucuronate <=> D-Fructuronate (R01482, EC 5.3.1.12). Catalysed by glucuronate isomerase: uxaC.
  Pyridoxamine <=> Pyridoxal. Pyridoxamine + H2O + Oxygen <=> Pyridoxal + Ammonia + Hydrogen peroxide (R01710, EC 1.4.3.5). Catalysed by pyridoxamine 5'-phosphate oxidase: pdxH (EY643_02175).
  Pyridoxine <=> Pyridoxal. Pyridoxine + Oxygen <=> Pyridoxal + Hydrogen peroxide (R01711, EC 1.4.3.5). Catalysed by pyridoxamine 5'-phosphate oxidase: pdxH.
  L-Homoserine <=> O-Phospho-L-homoserine. ATP + L-Homoserine <=> ADP + O-Phospho-L-homoserine (R01771, EC 2.7.1.39). Catalysed by phosphoserine / homoserine phosphotransferase: thrH.
  O-Phospho-L-homoserine <=> L-Threonine. O-Phospho-L-homoserine + H2O <=> L-Threonine + Orthophosphate (R01466, EC 4.2.3.1). Catalysed by threonine synthase: EY643_07530.
  L-Threonine <=> Glycine. L-Threonine <=> Glycine + Acetaldehyde (R00751, EC 4.1.2.48). Catalysed by threonine aldolase: EY643_07920.
  L-Homoserine <=> L-Aspartate 4-semialdehyde. L-Homoserine + NAD+ <=> L-Aspartate 4-semialdehyde + NADH + H+ (R01773, EC 1.1.1.3). Catalysed by homoserine dehydrogenase: EY643_07525.
  L-Homoserine <=> L-Aspartate 4-semialdehyde. L-Homoserine + NADP+ <=> L-Aspartate 4-semialdehyde + NADPH + H+ (R01775, EC 1.1.1.3). Catalysed by homoserine dehydrogenase: EY643_07525.
  L-Homoserine <=> O-Succinyl-L-homoserine. Succinyl-CoA + L-Homoserine <=> CoA + O-Succinyl-L-homoserine (R01777, EC 2.3.1.46). Catalysed by homoserine O-acetyltransferase/O-succinyltransferase: EY643_19095.
  Androstenedione <=> Androsta-1,4-diene-3,17-dione. Androstenedione + Acceptor <=> Androsta-1,4-diene-3,17-dione + Reduced acceptor (R09884, EC 1.3.99.4). Catalysed by 3-oxosteroid 1-dehydrogenase: EY643_07420.
  Androsta-1,4-diene-3,17-dione <=> 9alpha-Hydroxyandrosta-1,4-diene-3,17-dione. Androsta-1,4-diene-3,17-dione + 2 Reduced ferredoxin + 2 H+ + Oxygen <=> 9alpha-Hydroxyandrosta-1,4-diene-3,17-dione + 2 Oxidized ferredoxin + H2O (R09860, EC 1.14.15.30). Catalysed by 3-ketosteroid 9alpha-monooxygenase subunit A: EY643_17500.
  3-Hydroxy-9,10-secoandrosta-1,3,5(10)-triene-9,17-dione <=> 3,4-Dihydroxy-9,10-secoandrosta-1,3,5(10)-triene-9,17-dione. 3-Hydroxy-9,10-secoandrosta-1,3,5(10)-triene-9,17-dione + Reduced FMN + Oxygen <=> 3,4-Dihydroxy-9,10-secoandrosta-1,3,5(10)-triene-9,17-dione + FMN + H2O (R09819, EC 1.14.14.12). Catalysed by 3-hydroxy-9,10-secoandrosta-1,3,5(10)-triene-9,17-dione monooxygenase: EY643_13305, EY643_14570.
  3,4-Dihydroxy-9,10-secoandrosta-1,3,5(10)-triene-9,17-dione <=> 3-Hydroxy-5,9,17-trioxo-4,5:9,10-disecoandrosta-1(10),2-dien-4-oate. 3,4-Dihydroxy-9,10-secoandrosta-1,3,5(10)-triene-9,17-dione + Oxygen <=> 3-Hydroxy-5,9,17-trioxo-4,5:9,10-disecoandrosta-1(10),2-dien-4-oate (R04597, EC 1.13.11.25). Catalysed by 3,4-dihydroxy-9,10-secoandrosta-1,3,5(10)-triene-9,17-dione 4,5-dioxygenase: EY643_09155.
  Links 3-Hydroxy-5,9,17-trioxo-4,5:9,10-disecoandrosta-1(10),2-dien-4-oate and 3-[(3aS,4S,7aS)-7a-Methyl-1,5-dioxo-octahydro-1H-inden-4-yl]propanoate. 3-Hydroxy-5,9,17-trioxo-4,5:9,10-disecoandrosta-1(10),2-dien-4-oate + H2O <=> 3-[(3aS,4S,7aS)-7a-Methyl-1,5-dioxo-octahydro-1H-inden-4-yl]propanoate + (2Z,4Z)-2-Hydroxyhexa-2,4-dienoate (R09883, EC 3.7.1.17). Catalysed by 4,5:9,10-diseco-3-hydroxy-5,9,17-trioxoandrosta-1(10),2-diene-4-oate hydrolase: EY643_13300.
  3-[(3aS,4S,7aS)-7a-Methyl-1,5-dioxo-octahydro-1H-inden-4-yl]propanoate <=> 3-[(3aS,4S,7aS)-7a-Methyl-1,5-dioxo-octahydro-1H-inden-4-yl]propanoyl-CoA. ATP + 3-[(3aS,4S,7aS)-7a-Methyl-1,5-dioxo-octahydro-1H-inden-4-yl]propanoate + CoA <=> AMP + Diphosphate + 3-[(3aS,4S,7aS)-7a-Methyl-1,5-dioxo-octahydro-1H-inden-4-yl]propanoyl-CoA (R10769, EC 6.2.1.41). Catalysed by HIP---CoA ligase: EY643_14275.
  3-[(3aS,4S,7aS)-7a-Methyl-1,5-dioxo-octahydro-1H-inden-4-yl]propanoyl-CoA <=> 3-[(3aS,4S,5R,7aS)-5-Hydroxy-7a-methyl-1-oxooctahydro-1H-inden-4-yl]propanoyl-CoA (R13475, EC 1.1.-.-). Catalysed by hydroxylacyl dehydrogenase: EY643_14210.
  D-Mannonate <=> D-Fructuronate. D-Mannonate + NAD+ <=> D-Fructuronate + NADH + H+ (R02454, EC 1.1.1.57). Catalysed by fructuronate reductase: EY643_09895.
  N-Succinyl-LL-2,6-diaminoheptanedioate <=> LL-2,6-Diaminoheptanedioate. N-Succinyl-LL-2,6-diaminoheptanedioate + H2O <=> Succinate + LL-2,6-Diaminoheptanedioate (R02734, EC 3.5.1.18). Catalysed by succinyl-diaminopimelate desuccinylase: EY643_04325.
  LL-2,6-Diaminoheptanedioate <=> meso-2,6-Diaminoheptanedioate (R02735, EC 5.1.1.7). Catalysed by diaminopimelate epimerase: EY643_16495.
  meso-2,6-Diaminoheptanedioate <=> L-Lysine. meso-2,6-Diaminoheptanedioate <=> L-Lysine + CO2 (R00451, EC 4.1.1.20). Catalysed by diaminopimelate decarboxylase: lysA (EY643_16490).
  L-Fuculose 1-phosphate <=> (S)-Lactaldehyde + Glycerone phosphate. L-Fuculose 1-phosphate <=> Glycerone phosphate + (S)-Lactaldehyde (R02262, EC 4.1.2.17). Catalysed by L-fuculose-phosphate aldolase: EY643_07180.
  Geranoyl-CoA <=> 3-(4-Methylpent-3-en-1-yl)pent-2-enedioyl-CoA. ATP + Geranoyl-CoA + HCO3- <=> ADP + Orthophosphate + 3-(4-Methylpent-3-en-1-yl)pent-2-enedioyl-CoA (R03494, EC 6.4.1.5). Catalysed by geranyl-CoA carboxylase alpha subunit: EY643_07975; geranyl-CoA carboxylase beta subunit: EY643_07980.
  3-Hydroxy-3-(4-methylpent-3-en-1-yl)glutaryl-CoA <=> 7-Methyl-3-oxo-6-octenoyl-CoA. 3-Hydroxy-3-(4-methylpent-3-en-1-yl)glutaryl-CoA <=> 7-Methyl-3-oxo-6-octenoyl-CoA + Acetate (R08090, EC 4.1.3.4). Catalysed by hydroxymethylglutaryl-CoA lyase: EY643_03005, EY643_07270, EY643_07800.
  7-Methyl-3-oxo-6-octenoyl-CoA <=> 5-Methylhex-4-enoyl-CoA + Acetyl-CoA. 7-Methyl-3-oxo-6-octenoyl-CoA + CoA <=> 5-Methylhex-4-enoyl-CoA + Acetyl-CoA (R08091, EC 2.3.1.16). Catalysed by acetyl-CoA acyltransferase: EY643_08565, EY643_13715, EY643_14205, EY643_14230, fadA.
  (2E)-5-Methylhexa-2,4-dienoyl-CoA <=> 3-Hydroxy-5-methylhex-4-enoyl-CoA. (2E)-5-Methylhexa-2,4-dienoyl-CoA + H2O <=> 3-Hydroxy-5-methylhex-4-enoyl-CoA (R08093, EC 4.2.1.17). Catalysed by enoyl-CoA hydratase: EY643_14850; 3-hydroxyacyl-CoA dehydrogenase / enoyl-CoA hydratase / 3-hydroxybutyryl-CoA epimerase: EY643_06200, EY643_16560; 3-hydroxyacyl-CoA dehydrogenase / enoyl-CoA hydratase / 3-hydroxybutyryl-CoA epimerase / enoyl-CoA isomerase: fadB.
  3-Hydroxy-5-methylhex-4-enoyl-CoA <=> 5-Methyl-3-oxo-4-hexenoyl-CoA. 3-Hydroxy-5-methylhex-4-enoyl-CoA + NAD+ <=> 5-Methyl-3-oxo-4-hexenoyl-CoA + NADH + H+ (R08094, EC 1.1.1.35). Catalysed by 3-hydroxyacyl-CoA dehydrogenase / enoyl-CoA hydratase / 3-hydroxybutyryl-CoA epimerase: EY643_06200, EY643_16560; 3-hydroxyacyl-CoA dehydrogenase / enoyl-CoA hydratase / 3-hydroxybutyryl-CoA epimerase / enoyl-CoA isomerase: fadB.
  5-Methyl-3-oxo-4-hexenoyl-CoA <=> 3-Methylcrotonyl-CoA. 5-Methyl-3-oxo-4-hexenoyl-CoA + CoA <=> 3-Methylcrotonyl-CoA + Acetyl-CoA (R08095, EC 2.3.1.16). Catalysed by acetyl-CoA acyltransferase: EY643_08565, EY643_13715, EY643_14205, EY643_14230, fadA.
  O-Phospho-L-serine <=> 3-Phosphonooxypyruvate. O-Phospho-L-serine + 2-Oxoglutarate <=> 3-Phosphonooxypyruvate + L-Glutamate (R04173, EC 2.6.1.52). Catalysed by phosphoserine aminotransferase: serC (EY643_06500).
  2,3,4,5-Tetrahydrodipicolinate <=> (2S,4S)-4-Hydroxy-2,3,4,5-tetrahydrodipicolinate. 2,3,4,5-Tetrahydrodipicolinate + NAD+ + H2O <=> (2S,4S)-4-Hydroxy-2,3,4,5-tetrahydrodipicolinate + NADH + H+ (R04198, EC 1.17.1.8). Catalysed by 4-hydroxy-tetrahydrodipicolinate reductase: EY643_14445.
  2,3,4,5-Tetrahydrodipicolinate <=> (2S,4S)-4-Hydroxy-2,3,4,5-tetrahydrodipicolinate. 2,3,4,5-Tetrahydrodipicolinate + NADP+ + H2O <=> (2S,4S)-4-Hydroxy-2,3,4,5-tetrahydrodipicolinate + NADPH + H+ (R04199, EC 1.17.1.8). Catalysed by 4-hydroxy-tetrahydrodipicolinate reductase: EY643_14445.
  2,3,4,5-Tetrahydrodipicolinate <=> N-Succinyl-2-L-amino-6-oxoheptanedioate. Succinyl-CoA + 2,3,4,5-Tetrahydrodipicolinate + H2O <=> CoA + N-Succinyl-2-L-amino-6-oxoheptanedioate (R04365, EC 2.3.1.117). Catalysed by 2,3,4,5-tetrahydropyridine-2,6-dicarboxylate N-succinyltransferase: dapD (EY643_04330).
  N-Succinyl-LL-2,6-diaminoheptanedioate <=> N-Succinyl-2-L-amino-6-oxoheptanedioate. N-Succinyl-LL-2,6-diaminoheptanedioate + 2-Oxoglutarate <=> N-Succinyl-2-L-amino-6-oxoheptanedioate + L-Glutamate (R04475, EC 2.6.1.17). Catalysed by acetylornithine/N-succinyldiaminopimelate aminotransferase: EY643_15470; N-succinyldiaminopimelate aminotransferase: dapC (EY643_03695).
  1,2-Dichloroethane <=> 2-Chloroethanol. 1,2-Dichloroethane + H2O <=> 2-Chloroethanol + Hydrochloric acid (R05284, EC 3.8.1.5). Catalysed by haloalkane dehalogenase: EY643_07960, EY643_13770.
  Chloroacetaldehyde <=> Chloroacetic acid. Chloroacetaldehyde + NAD+ + H2O <=> Chloroacetic acid + NADH + H+ (R05286, EC 1.2.1.3). Catalysed by aldehyde dehydrogenase (NAD+): EY643_05570, EY643_12590.
  trans-1,3-Dichloropropene <=> trans-3-Chloro-2-propene-1-ol. trans-1,3-Dichloropropene + H2O <=> trans-3-Chloro-2-propene-1-ol + Hydrochloric acid (R05367, EC 3.8.1.5). Catalysed by haloalkane dehalogenase: EY643_07960, EY643_13770.
  trans-3-Chloro-2-propene-1-ol <=> trans-3-Chloroallyl aldehyde. trans-3-Chloro-2-propene-1-ol + NAD+ <=> trans-3-Chloroallyl aldehyde + NADH + H+ (R05233, EC 1.1.1.1). Catalysed by S-(hydroxymethyl)glutathione dehydrogenase / alcohol dehydrogenase: EY643_08130.
  trans-3-Chloroallyl aldehyde <=> trans-3-Chloroacrylic acid. trans-3-Chloroallyl aldehyde + H2O <=> trans-3-Chloroacrylic acid + 2 H+ (R05237, EC 1.2.1.3). Catalysed by aldehyde dehydrogenase (NAD+): EY643_05570, EY643_12590.
  cis-1,3-Dichloropropene <=> cis-3-Chloro-2-propene-1-ol. cis-1,3-Dichloropropene + H2O <=> cis-3-Chloro-2-propene-1-ol + Hydrochloric acid (R05368, EC 3.8.1.5). Catalysed by haloalkane dehalogenase: EY643_07960, EY643_13770.
  cis-3-Chloro-2-propene-1-ol <=> cis-3-Chloroallyl aldehyde. cis-3-Chloro-2-propene-1-ol + NAD+ <=> cis-3-Chloroallyl aldehyde + NADH + H+ (R05234, EC 1.1.1.1). Catalysed by S-(hydroxymethyl)glutathione dehydrogenase / alcohol dehydrogenase: EY643_08130.
  cis-3-Chloroallyl aldehyde <=> cis-3-Chloroacrylic acid. cis-3-Chloroallyl aldehyde + H2O <=> cis-3-Chloroacrylic acid + 2 H+ (R05238, EC 1.2.1.3). Catalysed by aldehyde dehydrogenase (NAD+): EY643_05570, EY643_12590.
  4-Hydroxyphthalate <=> 3-Hydroxybenzoate. 4-Hydroxyphthalate <=> 3-Hydroxybenzoate + CO2 (R05375, EC 4.1.1.55). Catalysed by 4,5-dihydroxyphthalate decarboxylase: EY643_17420.
  1,3,4,6-Tetrachloro-1,4-cyclohexadiene <=> 2,4,5-Trichloro-2,5-cyclohexadiene-1-ol. 1,3,4,6-Tetrachloro-1,4-cyclohexadiene + H2O <=> 2,4,5-Trichloro-2,5-cyclohexadiene-1-ol + Hydrochloric acid (R05369, EC 3.8.1.5). Catalysed by haloalkane dehalogenase: EY643_07960, EY643_13770.
  2,4,5-Trichloro-2,5-cyclohexadiene-1-ol <=> 2,5-Dichloro-2,5-cyclohexadiene-1,4-diol. 2,4,5-Trichloro-2,5-cyclohexadiene-1-ol + H2O <=> 2,5-Dichloro-2,5-cyclohexadiene-1,4-diol + Hydrochloric acid (R05370, EC 3.8.1.5). Catalysed by haloalkane dehalogenase: EY643_07960, EY643_13770.
  Fluorene <=> Fluoren-9-ol. Fluorene + Oxygen + NADH + H+ <=> Fluoren-9-ol + NAD+ + H2O (R05422, EC 1.14.12.12, 1.14.12.-). Catalysed by naphthalene 1,2-dioxygenase ferredoxin component: EY643_05350.
  Fluorene <=> (+)-(3S,4R)-cis-3,4-Dihydroxy-3,4-dihydrofluorene. Fluorene + Oxygen + NADH + H+ <=> (+)-(3S,4R)-cis-3,4-Dihydroxy-3,4-dihydrofluorene + NAD+ (R05423, EC 1.14.12.12). Catalysed by naphthalene 1,2-dioxygenase ferredoxin component: EY643_05350.
  Ethylbenzene <=> Styrene. Ethylbenzene <=> Styrene + 2 H+ (R05424, EC 1.14.12.12). Catalysed by naphthalene 1,2-dioxygenase ferredoxin component: EY643_05350.
  Ethylbenzene <=> (S)-1-Phenylethanol. Ethylbenzene + Oxygen + NADH + H+ <=> (S)-1-Phenylethanol + NAD+ + H2O (R05425, EC 1.14.12.12). Catalysed by naphthalene 1,2-dioxygenase ferredoxin component: EY643_05350.
  Acetophenone <=> 2-Hydroxyacetophenone. 2 Acetophenone + Oxygen <=> 2 2-Hydroxyacetophenone (R05427, EC 1.14.12.12). Catalysed by naphthalene 1,2-dioxygenase ferredoxin component: EY643_05350.
  Benzoylacetyl-CoA <=> Benzoyl-CoA. Benzoylacetyl-CoA + CoA <=> Benzoyl-CoA + Acetyl-CoA (R05506, EC 2.3.1.16). Catalysed by acetyl-CoA acyltransferase: EY643_08565, EY643_13715, EY643_14205, EY643_14230, fadA.
  (S)-1-Phenylethanol <=> Acetophenone. (S)-1-Phenylethanol + Oxygen + NADH + H+ <=> Acetophenone + NAD+ + 2 H2O (R05426, EC 1.14.12.12). Catalysed by naphthalene 1,2-dioxygenase ferredoxin component: EY643_05350.
  3-(3-Hydroxyphenyl)propanoic acid <=> 3-(2,3-Dihydroxyphenyl)propanoate. 3-(3-Hydroxyphenyl)propanoic acid + Oxygen + NADH + H+ <=> 3-(2,3-Dihydroxyphenyl)propanoate + H2O + NAD+ (R06786, EC 1.14.13.127). Catalysed by 3-(3-hydroxy-phenyl)propionate hydroxylase: EY643_12880.
  D-Mannonate <=> 2-Dehydro-3-deoxy-D-gluconate. D-Mannonate <=> 2-Dehydro-3-deoxy-D-gluconate + H2O (R05606, EC 4.2.1.8). Catalysed by mannonate dehydratase: uxuA (EY643_09925); mannonate dehydratase: EY643_11950.
  Ferulate <=> Feruloyl-CoA. Ferulate + CoA + ATP <=> Feruloyl-CoA + Products of ATP breakdown (R05744, EC 6.2.1.34). Catalysed by trans-feruloyl-CoA synthase: EY643_07280, EY643_11365.
  4'-Hydroxyacetophenone <=> 4-Hydroxyphenyl acetate. 4'-Hydroxyacetophenone + NADPH + H+ + Oxygen <=> 4-Hydroxyphenyl acetate + NADP+ + H2O (R06892, EC 1.14.13.84). Catalysed by 4-hydroxyacetophenone monooxygenase: EY643_18055.
  4-Hydroxyphenacyl alcohol <=> 4-Hydroxybenzoate. 4-Hydroxyphenacyl alcohol + Oxygen <=> 4-Hydroxybenzoate + Formate (R01305, EC 1.13.11.41). Catalysed by 2,4'-dihydroxyacetophenone dioxygenase: EY643_11915, EY643_18105.
  1-Methylnaphthalene <=> cis-1,2-Dihydroxy-1,2-dihydro-8-methylnaphthalene. 1-Methylnaphthalene + Oxygen + NADH + H+ <=> cis-1,2-Dihydroxy-1,2-dihydro-8-methylnaphthalene + NAD+ (R06909, EC 1.14.12.12). Catalysed by naphthalene 1,2-dioxygenase ferredoxin component: EY643_05350.
  1-Hydroxymethylnaphthalene <=> 1-Naphthaldehyde. 1-Hydroxymethylnaphthalene + NAD+ <=> 1-Naphthaldehyde + NADH + H+ (R06917, EC 1.1.1.1). Catalysed by S-(hydroxymethyl)glutathione dehydrogenase / alcohol dehydrogenase: EY643_08130.
  (2-Naphthyl)methanol <=> 2-Naphthaldehyde. (2-Naphthyl)methanol + NAD+ <=> 2-Naphthaldehyde + NADH + H+ (R06927, EC 1.1.1.1). Catalysed by S-(hydroxymethyl)glutathione dehydrogenase / alcohol dehydrogenase: EY643_08130.
  (2-Naphthyl)methanol <=> cis-1,2-Dihydroxy-1,2-dihydro-7-hydroxymethylnaphthalene. (2-Naphthyl)methanol + Oxygen + NADH + H+ <=> cis-1,2-Dihydroxy-1,2-dihydro-7-hydroxymethylnaphthalene + NAD+ (R06930, EC 1.14.12.12). Catalysed by naphthalene 1,2-dioxygenase ferredoxin component: EY643_05350.
  2-Methylnaphthalene <=> cis-1,2-Dihydroxy-1,2-dihydro-7-methylnaphthalene. 2-Methylnaphthalene + Oxygen + NADH + H+ <=> cis-1,2-Dihydroxy-1,2-dihydro-7-methylnaphthalene + NAD+ (R06937, EC 1.14.12.12). Catalysed by naphthalene 1,2-dioxygenase ferredoxin component: EY643_05350.
  2-Phenylacetamide <=> Phenylacetic acid. 2-Phenylacetamide + H2O <=> Phenylacetic acid + Ammonia (R02540, EC 3.5.1.4). Catalysed by amidase: EY643_01245.
  beta-1,2,3,4,5,6-Hexachlorocyclohexane <=> beta-2,3,4,5,6-Pentachlorocyclohexanol. beta-1,2,3,4,5,6-Hexachlorocyclohexane + H2O <=> beta-2,3,4,5,6-Pentachlorocyclohexanol + Hydrochloric acid (R07669, EC 3.8.1.5). Catalysed by haloalkane dehalogenase: EY643_07960, EY643_13770.
  beta-2,3,4,5,6-Pentachlorocyclohexanol <=> beta-2,3,5,6-Tetrachloro-1,4-cyclohexanediol. beta-2,3,4,5,6-Pentachlorocyclohexanol + H2O <=> beta-2,3,5,6-Tetrachloro-1,4-cyclohexanediol + Hydrochloric acid (R07670, EC 3.8.1.5). Catalysed by haloalkane dehalogenase: EY643_07960, EY643_13770.
  Anthracene <=> Anthracene-cis-1,2-dihydrodiol. Anthracene + Oxygen + NADH + H+ <=> Anthracene-cis-1,2-dihydrodiol + NAD+ (R07704, EC 1.14.12.12). Catalysed by naphthalene 1,2-dioxygenase ferredoxin component: EY643_05350.
  Nitrobenzene <=> Catechol. Nitrobenzene + Oxygen + NADH + H+ <=> Catechol + Nitrite + NAD+ (R07706, EC 1.14.12.23). Catalysed by naphthalene 1,2-dioxygenase ferredoxin component: EY643_05350.
  Thiobenzamide <=> Thiobenzamide S-oxide. Thiobenzamide + Oxygen + NADPH + H+ <=> Thiobenzamide S-oxide + NADP+ + H2O (R07836, EC 1.14.13.-). Catalysed by monooxygenase: EY643_08985.
  Thiobenzamide S-oxide <=> Thiobenzamide S,S-dioxide. Thiobenzamide S-oxide + NADPH + H+ + Oxygen <=> Thiobenzamide S,S-dioxide + NADP+ + H2O (R07837, EC 1.14.13.-). Catalysed by monooxygenase: EY643_08985.
  Benzamide <=> Benzoate. Benzamide + H2O <=> Benzoate + Ammonia (R05590, EC 3.5.1.4). Catalysed by amidase: EY643_01245.
  Trinitrotoluene <=> 4-Hydroxylamino-2,6-dinitrotoluene. Trinitrotoluene + 2 NADPH + 2 H+ <=> 4-Hydroxylamino-2,6-dinitrotoluene + 2 NADP+ + H2O (R08014, EC 1.-.-.-). Catalysed by N-ethylmaleimide reductase: EY643_08385, EY643_08405.
  Trinitrotoluene <=> 4-Hydroxylamino-2,6-dinitrotoluene. Trinitrotoluene + 2 NADH + 2 H+ <=> 4-Hydroxylamino-2,6-dinitrotoluene + 2 NAD+ + H2O (R08017, EC 1.-.-.-). Catalysed by N-ethylmaleimide reductase: EY643_08385, EY643_08405.
  Trinitrotoluene <=> 2-Hydroxylamino-4,6-dinitrotoluene. Trinitrotoluene + 2 NADH + 2 H+ <=> 2-Hydroxylamino-4,6-dinitrotoluene + 2 NAD+ + H2O (R08042, EC 1.-.-.-). Catalysed by N-ethylmaleimide reductase: EY643_08385, EY643_08405.
  Citronellate <=> Citronellyl-CoA. Citronellate + CoA + ATP <=> Citronellyl-CoA + AMP + Diphosphate (R08088, EC 6.2.1.-). Catalysed by citronellyl-CoA synthetase: EY643_13475.
  Citronellyl-CoA <=> Geranoyl-CoA. Citronellyl-CoA + Acceptor <=> Geranoyl-CoA + Reduced acceptor (R08089, EC 1.3.99.-). Catalysed by citronellyl-CoA dehydrogenase: EY643_07985.
  Benzo[a]pyrene <=> Benzo[a]pyrene-cis-9,10-dihydrodiol. Benzo[a]pyrene + Oxygen + NADH + H+ <=> Benzo[a]pyrene-cis-9,10-dihydrodiol + NAD+ (R09159, EC 1.14.12.12). Catalysed by naphthalene 1,2-dioxygenase ferredoxin component: EY643_05350.
  2,4-Dinitrotoluene <=> 4-Methyl-5-nitrocatechol. 2,4-Dinitrotoluene + NADH + Oxygen + H+ <=> 4-Methyl-5-nitrocatechol + NAD+ + Nitrite (R09233, EC 1.14.12.24). Catalysed by naphthalene 1,2-dioxygenase ferredoxin component: EY643_05350.
  5-Androstene-3,17-dione <=> Androstenedione (R09955, EC 5.3.3.1). Catalysed by steroid Delta-isomerase: EY643_04910, EY643_09605.
  3,24-Dioxocholest-4-en-26-oyl-CoA <=> 3-Oxochol-4-en-24-oyl-CoA. 3,24-Dioxocholest-4-en-26-oyl-CoA + CoA <=> 3-Oxochol-4-en-24-oyl-CoA + Propanoyl-CoA (R13467, EC 2.3.1.16). Catalysed by acetyl-CoA acyltransferase: EY643_08565, EY643_13715, EY643_14205, EY643_14230, fadA.
  3,22-Dioxochol-4-en-24-oyl-CoA <=> 3-Oxopregnene-20-carboxyl-CoA. 3,22-Dioxochol-4-en-24-oyl-CoA + CoA <=> 3-Oxopregnene-20-carboxyl-CoA + Acetyl-CoA (R13471, EC 2.3.1.16). Catalysed by acetyl-CoA acyltransferase: EY643_08565, EY643_13715, EY643_14205, EY643_14230, fadA.
  3-Oxo-4,17-pregnadiene-20-carboxyl-CoA <=> 17-Hydroxy-3-oxo-4-pregnene-20-carboxyl-CoA. 3-Oxo-4,17-pregnadiene-20-carboxyl-CoA + H2O <=> 17-Hydroxy-3-oxo-4-pregnene-20-carboxyl-CoA (R13473, EC 4.2.1.-). Catalysed by 3-oxo-4,17-pregnadiene-20-carboxyl-CoA hydratase alpha subunit: EY643_08525, EY643_08595; 3-oxo-4,17-pregnadiene-20-carboxyl-CoA hydratase beta subunit: EY643_08530, EY643_08590.
  17-Hydroxy-3-oxo-4-pregnene-20-carboxyl-CoA <=> Androstenedione. 17-Hydroxy-3-oxo-4-pregnene-20-carboxyl-CoA <=> Androstenedione + Propanoyl-CoA (R13474, EC 4.1.3.-). Catalysed by 17-hydroxy-3-oxo-4-pregnene-20-carboxyl-CoA lyase: EY643_08585.
  (2E)-3-[(3aS,4S,5R,7aS)-5-Hydroxy-7a-methyl-1-oxooctahydro-1H-inden-4-yl]prop-2-enoyl-CoA <=> 3-[(3aS,4S,5R,7aS)-5-Hydroxy-7a-methyl-1-oxooctahydro-1H-inden-4-yl]-3-hydroxypropanoyl-CoA. (2E)-3-[(3aS,4S,5R,7aS)-5-Hydroxy-7a-methyl-1-oxooctahydro-1H-inden-4-yl]prop-2-enoyl-CoA + H2O <=> 3-[(3aS,4S,5R,7aS)-5-Hydroxy-7a-methyl-1-oxooctahydro-1H-inden-4-yl]-3-hydroxypropanoyl-CoA (R13477, EC 4.2.1.-). Catalysed by enoyl-CoA hydratase: EY643_04220.
  3-[(3aS,4S,5R,7aS)-5-Hydroxy-7a-methyl-1-oxooctahydro-1H-inden-4-yl]-3-oxopropanoyl-CoA <=> (3aS,4S,5R,7aS)-5-Hydroxy-7a-methyl-1-oxooctahydro-1H-indene-4-carboxyl-CoA + Acetyl-CoA. 3-[(3aS,4S,5R,7aS)-5-Hydroxy-7a-methyl-1-oxooctahydro-1H-inden-4-yl]-3-oxopropanoyl-CoA + CoA <=> (3aS,4S,5R,7aS)-5-Hydroxy-7a-methyl-1-oxooctahydro-1H-indene-4-carboxyl-CoA + Acetyl-CoA (R13479, EC 2.3.1.16). Catalysed by acetyl-CoA acyltransferase: EY643_08565, EY643_13715, EY643_14205, EY643_14230, fadA.
  (3aS,4S,5R,7aS)-5-Hydroxy-7a-methyl-1-oxooctahydro-1H-indene-4-carboxyl-CoA <=> (7aS)-7a-Methyl-1,5-dioxo-2,3,5,6,7,7a-hexahydro-1H-indene-4-carboxyl-CoA (R13480). Catalysed by hydroxylacyl dehydrogenase: EY643_14210; acyl-CoA dehydrogenase: EY643_14250.
  (3R)-2-(2-carboxyethyl)-3-methyl-6-oxocyclohex-1-ene-1-carboxyl-CoA <=> 9-Carboxy-6-methyl-3,7-dioxononanoyl-CoA. (3R)-2-(2-carboxyethyl)-3-methyl-6-oxocyclohex-1-ene-1-carboxyl-CoA + H2O <=> 9-Carboxy-6-methyl-3,7-dioxononanoyl-CoA (R13482, EC 4.1.-.-). Catalysed by COCHEA-CoA hydrolase alpha subunit: EY643_14260; COCHEA-CoA hydrolase beta subunit: EY643_14255.
  9-Carboxy-6-methyl-3,7-dioxononanoyl-CoA <=> 7-Carboxy-4-methyl-5-oxoheptanoyl-CoA. 9-Carboxy-6-methyl-3,7-dioxononanoyl-CoA + CoA <=> 7-Carboxy-4-methyl-5-oxoheptanoyl-CoA + Acetyl-CoA (R13483, EC 2.3.1.16). Catalysed by acetyl-CoA acyltransferase: EY643_08565, EY643_13715, EY643_14205, EY643_14230, fadA.

[Other genes on the map]
  EY643_06270: CoA transferase [K01796; EC 5.1.99.4]
  EY643_18100: CoA transferase [K01796; EC 5.1.99.4]
  EY643_07145: 5-dehydro-4-deoxy-D-glucuronate isomerase [K01815; EC 5.3.1.17]
  fdx (EY643_05150): ISC system 2Fe-2S type ferredoxin [K04755]
  EY643_12710: 2Fe-2S iron-sulfur cluster binding domain-containing protein [K04755]
  EY643_16830: 2Fe-2S iron-sulfur cluster binding domain-containing protein [K04755]
  EY643_05705: cupin domain-containing protein [K26933; EC 4.2.99.25]
  EY643_14220: acyl-CoA dehydrogenase [K28221; EC 1.3.99.-]
  EY643_14215: acyl-CoA dehydrogenase [K28222; EC 1.3.99.-]
  EY643_14225: SDR family NAD(P)-dependent oxidoreductase [K28225; EC 1.1.-.-]
  EY643_14245: enoyl-CoA hydratase family protein [K28227; EC 4.1.-.-]
  EY643_14240: acyl-CoA dehydrogenase [K28230; EC 1.3.99.-]
  EY643_14235: acyl-CoA dehydrogenase [K28231; EC 1.3.99.-]

[Modules complete in this genome]
  Pentose phosphate pathway, non-oxidative phase, fructose-6P => ribose-5P (M00007)
  Entner-Doudoroff pathway, glucose-6P => glyceraldehyde-3P + pyruvate (M00008)
  CAM (Crassulacean acid metabolism), dark (M00168)
  CAM (Crassulacean acid metabolism), light (M00169)

[Related pathways]
  Glycolysis / Gluconeogenesis; Citrate cycle (TCA cycle); Pentose phosphate pathway; Fructose and mannose metabolism; Ascorbate and aldarate metabolism; Purine metabolism; Glycine, serine and threonine metabolism; Lysine biosynthesis; Lysine degradation; Tyrosine metabolism; Phenylalanine metabolism; Chlorocyclohexane and chlorobenzene degradation; Benzoate degradation; Bisphenol degradation; Fluorobenzoate degradation; Inositol phosphate metabolism; Pyruvate metabolism; Dioxin degradation; Xylene degradation; Toluene degradation; Polycyclic aromatic hydrocarbon degradation; Chloroalkane and chloroalkene degradation; Naphthalene degradation; Aminobenzoate degradation; Glyoxylate and dicarboxylate metabolism; Nitrotoluene degradation; Ethylbenzene degradation; Styrene degradation; Methane metabolism; Vitamin B6 metabolism; Nicotinate and nicotinamide metabolism; Limonene degradation; Pinene, camphor and geraniol degradation; Nitrogen metabolism; Sulfur metabolism; Caprolactam degradation; Steroid degradation
